One subsystem of iMS837_ALA_acetate (SBGlab/GEM-Synechococcus-elongatus-PCC-7942-iMS837), a genome-scale metabolic model of Synechococcus elongatus PCC 7942 = FACHB-805: 6 reactions and 5 genes.
The model file names no subsystems; reactions are grouped by the subsystem or pathway that their identifiers have in BiGG, VMH, KEGG or MetaCyc, so a group may be only a fragment of its pathway.

1. glycerol-3-phosphate: acyl-ACP acyltransferase (16:1(9Z)), EC 2.3.1.15
   sn-Glycerol 3-phosphate + Hexadecenoyl-[acyl-carrier protein] => Acyl-carrier protein + 1-9-Hexadecenoyl-sn-glycerol-3-phosphate  (cytosol)
   Genes: Synpcc7942_2057 and Synpcc7942_1454

2. 1-9-Hexadecenoyl-sn-glycerol-3-phosphate O-acyltransferase (16:1(9Z)) (ACP Substrate), EC 2.3.1.51
   Hexadecenoyl-[acyl-carrier protein] + 1-9-Hexadecenoyl-sn-glycerol-3-phosphate => Acyl-carrier protein + 1-9-Hexadecenoyl-2-9-Hexadecenoyl-sn-glycerol-3-phosphate  (cytosol)
   Genes: Synpcc7942_1457

3. Phosphatidate phosphatase(16:1(9Z)/16:1(9Z))
   H2O + 1-9-Hexadecenoyl-2-9-Hexadecenoyl-sn-glycerol-3-phosphate => Orthophosphate + 1,2-Diacyl-sn-glycerol(16:1(9Z)/16:1(9Z))  (cytosol)
   Genes: Synpcc7942_0775

4. Diacylglycerol kinase(16:1(9Z)/16:1(9Z))
   ATP + 1,2-Diacyl-sn-glycerol(16:1(9Z)/16:1(9Z)) => ADP + H+ + 1-9-Hexadecenoyl-2-9-Hexadecenoyl-sn-glycerol-3-phosphate  (cytosol)
   Genes: Synpcc7942_0401

5. Phosphatidate phosphatase (16:0/16:0), EC 3.1.3.4
   H2O + 1-hexadecanoyl-2-hexadecanoyl-sn-glycerol-3-phosphate => Orthophosphate + 1,2-Diacyl-sn-glycerol(16:0/16:0)  (cytosol)
   Genes: Synpcc7942_0775

6. Diacylglycerol kinase(16:0/16:0), EC 2.7.1.107
   ATP + 1,2-Diacyl-sn-glycerol(16:0/16:0) => ADP + H+ + 1-hexadecanoyl-2-hexadecanoyl-sn-glycerol-3-phosphate  (cytosol)
   Genes: Synpcc7942_0401

Genes: Synpcc7942_2057, Synpcc7942_1454, Synpcc7942_1457, Synpcc7942_0775, Synpcc7942_0401

Subsystem: Glycerophospholipid metabolism